AGORA2 Escherichia coli P0304816 12: Transport, periplasmatic (part 5 of 6)
Organism: Escherichia coli P0304816 12
1146 reactions.

- Mn2+ [extracellular space] ⇌ Mn2+ [periplasm]. Mn2+ diffusion extracellular to periplasm, no gene assigned.
- proton [periplasm] + Mn2+ [periplasm] → proton [cytosol] + Mn2+ [cytosol]. manganese transport in via proton symport, periplasmatic, no gene assigned.
- D-Mannitol [extracellular space] ⇌ D-Mannitol [periplasm]. D-Mannitol diffusion extracellular to periplasm, no gene assigned.
- D-Mannitol [periplasm] + Phosphoenolpyruvate [cytosol] → D-Mannitol 1-phosphate [cytosol] + Pyruvate [cytosol]. mannitol transport via PEP:Pyr PTS, periplasmatic, no gene assigned.
- 3-(n-Morpholino)Propanesulfonic Acid [extracellular space] ⇌ 3-(n-Morpholino)Propanesulfonic Acid [periplasm]. 3-(n-Morpholino)Propanesulfonic Acid diffusion extracellular to periplasm, no gene assigned.
- ATP [cytosol] + Water [cytosol] + 3-(n-Morpholino)Propanesulfonic Acid [periplasm] → ADP [cytosol] + proton [cytosol] + 3-(n-Morpholino)Propanesulfonic Acid [cytosol] + hydrogenphosphate [cytosol]. MOPS transport via ABC system, periplasmatic, no gene assigned.
- Menaquinone 7 [cytosol] → Menaquinone 7 [periplasm]. Menaquinone 7 secretion, periplasmatic, no gene assigned.
- Menaquinone 7 [extracellular space] ⇌ Menaquinone 7 [periplasm]. Menaquinone 7 diffusion extracellular to periplasm, no gene assigned.
- Morphine 3-Glucuronide [extracellular space] ⇌ Morphine 3-Glucuronide [periplasm]. Morphine 3-Glucuronide diffusion extracellular to periplasm, no gene assigned.
- proton [periplasm] + Morphine 3-Glucuronide [periplasm] → proton [cytosol] + Morphine 3-Glucuronide [cytosol]. Glucuronate transport in via proton symport Morphine 3-Glucuronide, periplasmatic, no gene assigned.
- Morphine 6-Glucuronide [extracellular space] ⇌ Morphine 6-Glucuronide [periplasm]. Morphine 6-Glucuronide diffusion extracellular to periplasm, no gene assigned.
- proton [periplasm] + Morphine 6-Glucuronide [periplasm] → proton [cytosol] + Morphine 6-Glucuronide [cytosol]. Glucuronate transport in via proton symport Morphine 6-Glucuronide, periplasmatic, no gene assigned.
- Morphine [cytosol] → Morphine [periplasm]. beta-glucuronidase reaction product export Morphine, periplasmatic, no gene assigned.
- Morphine [extracellular space] ⇌ Morphine [periplasm]. Morphine diffusion extracellular to periplasm, no gene assigned.
- methanesulfonate [extracellular space] ⇌ methanesulfonate [periplasm]. methanesulfonate diffusion extracellular to periplasm, no gene assigned.
- ATP [cytosol] + Water [cytosol] + methanesulfonate [periplasm] → ADP [cytosol] + proton [cytosol] + methanesulfonate [cytosol] + hydrogenphosphate [cytosol]. methanesulfonate transport via ABC system (periplasm), periplasmatic, no gene assigned.
- 5-Methyltetrahydrofolate [cytosol] → 5-Methyltetrahydrofolate [periplasm]. Transport of Thf, Extracellular , periplasmatic, no gene assigned.
- Metronidazole Beta-D-Glucuronide [extracellular space] ⇌ Metronidazole Beta-D-Glucuronide [periplasm]. Metronidazole Beta-D-Glucuronide diffusion extracellular to periplasm, no gene assigned.
- proton [periplasm] + Metronidazole Beta-D-Glucuronide [periplasm] → proton [cytosol] + Metronidazole Beta-D-Glucuronide [cytosol]. Glucuronate transport in via proton symport Metronidazole Beta-D-Glucuronide, periplasmatic, no gene assigned.
- Metronidazole [cytosol] → Metronidazole [periplasm]. beta-glucuronidase reaction product export Metronidazole, periplasmatic, no gene assigned.
- Metronidazole [extracellular space] ⇌ Metronidazole [periplasm]. Metronidazole diffusion extracellular to periplasm, no gene assigned.
- Sodium [extracellular space] ⇌ Sodium [periplasm]. Sodium diffusion extracellular to periplasm, no gene assigned.
- proton [cytosol] + Nicotinate [cytosol] ⇌ proton [periplasm] + Nicotinate [periplasm]. Nicotinic acid transport by proton symport reversible, periplasmatic, no gene assigned.
- Nicotinate [extracellular space] ⇌ Nicotinate [periplasm]. Nicotinate diffusion extracellular to periplasm, no gene assigned.
- proton [periplasm] + Sodium [cytosol] ⇌ proton [cytosol] + Sodium [periplasm]. Sodium Proton Antiporter (H:Na Is 1:1), periplasmatic, no gene assigned.
- proton [cytosol] + Nicotinamide [cytosol] ⇌ proton [periplasm] + Nicotinamide [periplasm]. Nicotinamide transport by proton symport reversible, periplasmatic, no gene assigned.
- Nicotinamide [extracellular space] ⇌ Nicotinamide [periplasm]. Nicotinamide diffusion extracellular to periplasm, no gene assigned.
- Nitrosochloramphenicol [extracellular space] ⇌ Nitrosochloramphenicol [periplasm]. Nitrosochloramphenicol diffusion extracellular to periplasm, no gene assigned.
- Ammonium [periplasm] ⇌ Ammonium [cytosol]. Transport of Ammonium ion, periplasmatic, no gene assigned.
- Ammonium [extracellular space] ⇌ Ammonium [periplasm]. Ammonium diffusion extracellular to periplasm, no gene assigned.
- NMN [extracellular space] ⇌ NMN [periplasm]. NMN diffusion extracellular to periplasm, no gene assigned.
- NMN [periplasm] → NMN [cytosol]. NMN permease, periplasmatic, no gene assigned.
- Nitrite [extracellular space] ⇌ Nitrite [periplasm]. Nitrite diffusion extracellular to periplasm, no gene assigned.
- proton [periplasm] + Nitrite [periplasm] → proton [cytosol] + Nitrite [cytosol]. nitrite transport in via proton symport, irreversible, periplasmatic, no gene assigned.
- Nitrite [cytosol] + Nitrate [periplasm] → Nitrite [periplasm] + Nitrate [cytosol]. nitrate transport in via nitrite antiport, periplasmatic, no gene assigned.
- Nitrate [extracellular space] ⇌ Nitrate [periplasm]. Nitrate diffusion extracellular to periplasm, no gene assigned.
- ATP [cytosol] + Water [cytosol] + Nitrate [periplasm] → ADP [cytosol] + proton [cytosol] + Nitrate [cytosol] + hydrogenphosphate [cytosol]. nitrate transport via ABC system, periplasmatic (EC 3.6.3.26), no gene assigned.
- Nisoldipine (M5) Glucuronide [extracellular space] ⇌ Nisoldipine (M5) Glucuronide [periplasm]. Nisoldipine (M5) Glucuronide diffusion extracellular to periplasm, no gene assigned.
- proton [periplasm] + Nisoldipine (M5) Glucuronide [periplasm] → proton [cytosol] + Nisoldipine (M5) Glucuronide [cytosol]. Glucuronate transport in via proton symport Nisoldipine (M5) Glucuronide, periplasmatic, no gene assigned.
- Nisoldipine (M5) [cytosol] → Nisoldipine (M5) [periplasm]. beta-glucuronidase reaction product export Nisoldipine (M5), periplasmatic, no gene assigned.
- Nisoldipine (M5) [extracellular space] ⇌ Nisoldipine (M5) [periplasm]. Nisoldipine (M5) diffusion extracellular to periplasm, no gene assigned.
- Norverapamil Glucuronide [extracellular space] ⇌ Norverapamil Glucuronide [periplasm]. Norverapamil Glucuronide diffusion extracellular to periplasm, no gene assigned.
- proton [periplasm] + Norverapamil Glucuronide [periplasm] → proton [cytosol] + Norverapamil Glucuronide [cytosol]. Glucuronate transport in via proton symport Norverapamil Glucuronide, periplasmatic, no gene assigned.
- Norverapamil [extracellular space] ⇌ Norverapamil [periplasm]. Norverapamil diffusion extracellular to periplasm, no gene assigned.
- Nitrazepam, Benzalin, Neozepam [extracellular space] ⇌ Nitrazepam, Benzalin, Neozepam [periplasm]. Nitrazepam, Benzalin, Neozepam diffusion extracellular to periplasm, no gene assigned.
- N-Hydroxylated Phenacetin Glucuronide [extracellular space] ⇌ N-Hydroxylated Phenacetin Glucuronide [periplasm]. N-Hydroxylated Phenacetin Glucuronide diffusion extracellular to periplasm, no gene assigned.
- N-Hydroxylated Phenacetin Glucuronide [periplasm] + proton [periplasm] → N-Hydroxylated Phenacetin Glucuronide [cytosol] + proton [cytosol]. Glucuronate transport in via proton symport N-Hydroxylated Phenacetin Glucuronide, periplasmatic, no gene assigned.
- N-Hydroxylated Phenacetin [cytosol] → N-Hydroxylated Phenacetin [periplasm]. beta-glucuronidase reaction product export N-Hydroxylated Phenacetin, periplasmatic, no gene assigned.
- N-Hydroxylated Phenacetin [extracellular space] ⇌ N-Hydroxylated Phenacetin [periplasm]. N-Hydroxylated Phenacetin diffusion extracellular to periplasm, no gene assigned.
- O2 [periplasm] → O2 [cytosol]. O2 transport in via diffusion, periplasmatic, no gene assigned.
- O2 [extracellular space] ⇌ O2 [periplasm]. O2 diffusion extracellular to periplasm, no gene assigned.
- octadecanoate (n-C18:0) [extracellular space] ⇌ octadecanoate (n-C18:0) [periplasm]. octadecanoate (n-C18:0) diffusion extracellular to periplasm, no gene assigned.
- proton [periplasm] + octadecanoate (n-C18:0) [periplasm] → proton [cytosol] + octadecanoate (n-C18:0) [cytosol]. Octadecanoate transport via proton symport, periplasmatic, no gene assigned.
- O-Desmethylepigalantamine Glucuronide [extracellular space] ⇌ O-Desmethylepigalantamine Glucuronide [periplasm]. O-Desmethylepigalantamine Glucuronide diffusion extracellular to periplasm, no gene assigned.
- proton [periplasm] + O-Desmethylepigalantamine Glucuronide [periplasm] → proton [cytosol] + O-Desmethylepigalantamine Glucuronide [cytosol]. Glucuronate transport in via proton symport O-Desmethylepigalantamine Glucuronide, periplasmatic, no gene assigned.
- O-Desmethylepigalantamine [cytosol] → O-Desmethylepigalantamine [periplasm]. beta-glucuronidase reaction product export O-Desmethylepigalantamine, periplasmatic, no gene assigned.
- O-Desmethylepigalantamine [extracellular space] ⇌ O-Desmethylepigalantamine [periplasm]. O-Desmethylepigalantamine diffusion extracellular to periplasm, no gene assigned.
- O-Desmethylgalantamine Glucuronide [extracellular space] ⇌ O-Desmethylgalantamine Glucuronide [periplasm]. O-Desmethylgalantamine Glucuronide diffusion extracellular to periplasm, no gene assigned.
- proton [periplasm] + O-Desmethylgalantamine Glucuronide [periplasm] → proton [cytosol] + O-Desmethylgalantamine Glucuronide [cytosol]. Glucuronate transport in via proton symport O-Desmethylgalantamine Glucuronide, periplasmatic, no gene assigned.
- O-Desmethylgalantamine [cytosol] → O-Desmethylgalantamine [periplasm]. beta-glucuronidase reaction product export O-Desmethylgalantamine, periplasmatic, no gene assigned.
- O-Desmethylgalantamine [extracellular space] ⇌ O-Desmethylgalantamine [periplasm]. O-Desmethylgalantamine diffusion extracellular to periplasm, no gene assigned.
- Etravarine Monohydroxylated Glucuronide (M7) [extracellular space] ⇌ Etravarine Monohydroxylated Glucuronide (M7) [periplasm]. Etravarine Monohydroxylated Glucuronide (M7) diffusion extracellular to periplasm, no gene assigned.
- proton [periplasm] + Etravarine Monohydroxylated Glucuronide (M7) [periplasm] → proton [cytosol] + Etravarine Monohydroxylated Glucuronide (M7) [cytosol]. Glucuronate transport in via proton symport Etravarine Monohydroxylated Glucuronide (M7), periplasmatic, no gene assigned.
- Etravarine Monohydroxylated (M1, M2, M3) [cytosol] → Etravarine Monohydroxylated (M1, M2, M3) [periplasm]. beta-glucuronidase reaction product export Etravarine Monohydroxylated (M1  M2  M3), periplasmatic, no gene assigned.
- Etravarine Monohydroxylated (M1, M2, M3) [extracellular space] ⇌ Etravarine Monohydroxylated (M1, M2, M3) [periplasm]. Etravarine Monohydroxylated (M1, M2, M3) diffusion extracellular to periplasm, no gene assigned.
- Phenobarbital O-Glucuronide [extracellular space] ⇌ Phenobarbital O-Glucuronide [periplasm]. Phenobarbital O-Glucuronide diffusion extracellular to periplasm, no gene assigned.
- proton [periplasm] + Phenobarbital O-Glucuronide [periplasm] → proton [cytosol] + Phenobarbital O-Glucuronide [cytosol]. Glucuronate transport in via proton symport Phenobarbital O-Glucuronide, periplasmatic, no gene assigned.
- P-Hydroxyphenobarbital [cytosol] → P-Hydroxyphenobarbital [periplasm]. beta-glucuronidase reaction product export P-Hydroxyphenobarbital, periplasmatic, no gene assigned.
- P-Hydroxyphenobarbital [extracellular space] ⇌ P-Hydroxyphenobarbital [periplasm]. P-Hydroxyphenobarbital diffusion extracellular to periplasm, no gene assigned.
- phenylacetate [extracellular space] ⇌ phenylacetate [periplasm]. phenylacetate diffusion extracellular to periplasm, no gene assigned.
- proton [periplasm] + phenylacetate [periplasm] ⇌ proton [cytosol] + phenylacetate [cytosol]. phenylacetate transport in via proton symporter, periplasmatic, no gene assigned.
- Lead [extracellular space] ⇌ Lead [periplasm]. Lead diffusion extracellular to periplasm, no gene assigned.
- ATP [cytosol] + Water [cytosol] + Lead [cytosol] → ADP [cytosol] + proton [cytosol] + Lead [periplasm] + hydrogenphosphate [cytosol]. Lead (Pb+2) ABC transporter, periplasmatic, no gene assigned.
- p-Cresol [extracellular space] ⇌ p-Cresol [periplasm]. p-Cresol diffusion extracellular to periplasm, no gene assigned.
- proton [periplasm] + p-Cresol [periplasm] ⇌ proton [cytosol] + p-Cresol [cytosol]. p-cresol transport via proton symport, periplasmatic, no gene assigned.
- Protoheme [extracellular space] ⇌ Protoheme [periplasm]. Protoheme diffusion extracellular to periplasm, no gene assigned.
- ATP [cytosol] + Water [cytosol] + Protoheme [periplasm] → ADP [cytosol] + proton [cytosol] + Protoheme [cytosol] + hydrogenphosphate [cytosol]. Heme transport via ABC system, periplasmatic, no gene assigned.
- L-phenylalanine [extracellular space] ⇌ L-phenylalanine [periplasm]. L-phenylalanine diffusion extracellular to periplasm, no gene assigned.
- proton [periplasm] + L-phenylalanine [periplasm] → proton [cytosol] + L-phenylalanine [cytosol]. L-phenylalanine transport via proton symport, periplasmatic, no gene assigned.
- L-phenylalanine [periplasm] ⇌ L-phenylalanine [cytosol]. Transport of L-Phenylalanine  via Diffusion, periplasmatic, no gene assigned.
- 3-(3-Hydroxyphenyl)Propionate Glucuronide [extracellular space] ⇌ 3-(3-Hydroxyphenyl)Propionate Glucuronide [periplasm]. 3-(3-Hydroxyphenyl)Propionate Glucuronide diffusion extracellular to periplasm, no gene assigned.
- proton [periplasm] + 3-(3-Hydroxyphenyl)Propionate Glucuronide [periplasm] → proton [cytosol] + 3-(3-Hydroxyphenyl)Propionate Glucuronide [cytosol]. Glucuronate transport in via proton symport 3-(3-Hydroxyphenyl)Propionate Glucuronide, periplasmatic, no gene assigned.
- p-hydroxyphenylpropionic acid [cytosol] → p-hydroxyphenylpropionic acid [periplasm]. beta-glucuronidase reaction product export 3-(3-hydroxyphenyl)propionate, periplasmatic, no gene assigned.
- p-hydroxyphenylpropionic acid [extracellular space] ⇌ p-hydroxyphenylpropionic acid [periplasm]. p-hydroxyphenylpropionic acid diffusion extracellular to periplasm, no gene assigned.
- Phenacetin Glucuronide [extracellular space] ⇌ Phenacetin Glucuronide [periplasm]. Phenacetin Glucuronide diffusion extracellular to periplasm, no gene assigned.
- proton [periplasm] + Phenacetin Glucuronide [periplasm] → proton [cytosol] + Phenacetin Glucuronide [cytosol]. Glucuronate transport in via proton symport Phenacetin Glucuronide, periplasmatic, no gene assigned.
- Pimelate [extracellular space] ⇌ Pimelate [periplasm]. Pimelate diffusion extracellular to periplasm, no gene assigned.
- Pimelate [periplasm] ⇌ Pimelate [cytosol]. pimelate transport via diffusion, reversible, periplasmatic, no gene assigned.
- ATP [cytosol] + Water [cytosol] + hydrogenphosphate [periplasm] → ADP [cytosol] + proton [cytosol] + 2 hydrogenphosphate [cytosol]. phosphate transport via ABC system, periplasmatic, no gene assigned.
- proton [periplasm] + hydrogenphosphate [periplasm] → proton [cytosol] + hydrogenphosphate [cytosol]. PIt6b irreversible, periplasmatic, no gene assigned.
- 3 Sodium [periplasm] + hydrogenphosphate [periplasm] → 3 Sodium [cytosol] + hydrogenphosphate [cytosol]. PIt7ir, periplasmatic, no gene assigned.
- hydrogenphosphate [extracellular space] ⇌ hydrogenphosphate [periplasm]. hydrogenphosphate diffusion extracellular to periplasm, no gene assigned.
- (R)-Pantothenate [extracellular space] ⇌ (R)-Pantothenate [periplasm]. (R)-Pantothenate diffusion extracellular to periplasm, no gene assigned.
- Sodium [periplasm] + (R)-Pantothenate [periplasm] → Sodium [cytosol] + (R)-Pantothenate [cytosol]. Pantothenate sodium symporter, periplasmatic, no gene assigned.
- proton [cytosol] + Propionate [cytosol] ⇌ proton [periplasm] + Propionate [periplasm]. Propionate transport via proton symport reversible, periplasmatic, no gene assigned.
- Propionate [extracellular space] ⇌ Propionate [periplasm]. propionate diffusion extracellular to periplasm, no gene assigned.
- proton [cytosol] + Diphosphate [cytosol] → proton [periplasm] + Diphosphate [periplasm]. Diphosphate export via proton symport, periplasmatic, no gene assigned.
- Diphosphate [extracellular space] ⇌ Diphosphate [periplasm]. Diphosphate diffusion extracellular to periplasm, no gene assigned.
- Phenylpropanoate [extracellular space] ⇌ Phenylpropanoate [periplasm]. Phenylpropanoate diffusion extracellular to periplasm, no gene assigned.
- proton [periplasm] + Phenylpropanoate [periplasm] ⇌ proton [cytosol] + Phenylpropanoate [cytosol]. 3-phenylpropionate transport via proton symport, reversible, periplasmatic, no gene assigned.
- Probenecid Acyl Beta-D-Glucuronide [extracellular space] ⇌ Probenecid Acyl Beta-D-Glucuronide [periplasm]. Probenecid Acyl Beta-D-Glucuronide diffusion extracellular to periplasm, no gene assigned.
- proton [periplasm] + Probenecid Acyl Beta-D-Glucuronide [periplasm] → proton [cytosol] + Probenecid Acyl Beta-D-Glucuronide [cytosol]. Glucuronate transport in via proton symport Probenecid Acyl Beta-D-Glucuronide, periplasmatic, no gene assigned.
- Probenecid [cytosol] → Probenecid [periplasm]. beta-glucuronidase reaction product export Probenecid, periplasmatic, no gene assigned.
- Probenecid [extracellular space] ⇌ Probenecid [periplasm]. Probenecid diffusion extracellular to periplasm, no gene assigned.
- Prontosil Glucuronide [extracellular space] ⇌ Prontosil Glucuronide [periplasm]. Prontosil Glucuronide diffusion extracellular to periplasm, no gene assigned.
- proton [periplasm] + Prontosil Glucuronide [periplasm] → proton [cytosol] + Prontosil Glucuronide [cytosol]. Glucuronate transport in via proton symport Prontosil Glucuronide, periplasmatic, no gene assigned.
- Prontosil [cytosol] → Prontosil [periplasm]. beta-glucuronidase reaction product export Prontosil, periplasmatic, no gene assigned.
- Prontosil [extracellular space] ⇌ Prontosil [periplasm]. Prontosil diffusion extracellular to periplasm, no gene assigned.
- Propranolol Glucuronide [extracellular space] ⇌ Propranolol Glucuronide [periplasm]. Propranolol Glucuronide diffusion extracellular to periplasm, no gene assigned.
- proton [periplasm] + Propranolol Glucuronide [periplasm] → proton [cytosol] + Propranolol Glucuronide [cytosol]. Glucuronate transport in via proton symport Propranolol Glucuronide, periplasmatic, no gene assigned.
- Propranolol [cytosol] → Propranolol [periplasm]. beta-glucuronidase reaction product export Propranolol, periplasmatic, no gene assigned.
- Propranolol [extracellular space] ⇌ Propranolol [periplasm]. Propranolol diffusion extracellular to periplasm, no gene assigned.
- L-proline [extracellular space] ⇌ L-proline [periplasm]. L-proline diffusion extracellular to periplasm, no gene assigned.
- L-proline [periplasm] ⇌ L-proline [cytosol]. Transport of Proline via Pat4, periplasmatic, no gene assigned.
- ATP [cytosol] + Water [cytosol] + L-proline [periplasm] → ADP [cytosol] + proton [cytosol] + hydrogenphosphate [cytosol] + L-proline [cytosol]. L-proline transport via ABC system, periplasmatic, no gene assigned.
- proton [periplasm] + L-proline [periplasm] → proton [cytosol] + L-proline [cytosol]. L proline transport in via proton symport, periplasmatic, no gene assigned.
- Sodium [periplasm] + L-proline [periplasm] → Sodium [cytosol] + L-proline [cytosol]. Na+/Proline-L Symporter, periplasmatic, no gene assigned.
- Paroxetine Mii Glucuronide [extracellular space] ⇌ Paroxetine Mii Glucuronide [periplasm]. Paroxetine Mii Glucuronide diffusion extracellular to periplasm, no gene assigned.
- proton [periplasm] + Paroxetine Mii Glucuronide [periplasm] → proton [cytosol] + Paroxetine Mii Glucuronide [cytosol]. Glucuronate transport in via proton symport Paroxetine Mii Glucuronide, periplasmatic, no gene assigned.
- Paroxetine Mii [cytosol] → Paroxetine Mii [periplasm]. beta-glucuronidase reaction product export Paroxetine Mii, periplasmatic, no gene assigned.
- Paroxetine Mii [extracellular space] ⇌ Paroxetine Mii [periplasm]. Paroxetine Mii diffusion extracellular to periplasm, no gene assigned.
- Paroxetine Mi Glucuronide [extracellular space] ⇌ Paroxetine Mi Glucuronide [periplasm]. Paroxetine Mi Glucuronide diffusion extracellular to periplasm, no gene assigned.
- proton [periplasm] + Paroxetine Mi Glucuronide [periplasm] → proton [cytosol] + Paroxetine Mi Glucuronide [cytosol]. Glucuronate transport in via proton symport Paroxetine Mi Glucuronide, periplasmatic, no gene assigned.
- Paroxetine Mi [cytosol] → Paroxetine Mi [periplasm]. beta-glucuronidase reaction product export Paroxetine Mi, periplasmatic, no gene assigned.
- Paroxetine Mi [extracellular space] ⇌ Paroxetine Mi [periplasm]. Paroxetine Mi diffusion extracellular to periplasm, no gene assigned.
- pitavastatin-glucuronide [extracellular space] ⇌ pitavastatin-glucuronide [periplasm]. pitavastatin-glucuronide diffusion extracellular to periplasm, no gene assigned.
- proton [periplasm] + pitavastatin-glucuronide [periplasm] → proton [cytosol] + pitavastatin-glucuronide [cytosol]. Glucuronate transport in via proton symport pitavastatin-glucuronide, periplasmatic, no gene assigned.
- pitavastatin [cytosol] → pitavastatin [periplasm]. beta-glucuronidase reaction product export pitavastatin, periplasmatic, no gene assigned.
- pitavastatin [extracellular space] ⇌ pitavastatin [periplasm]. pitavastatin diffusion extracellular to periplasm, no gene assigned.
- pravastatin glucuronide [extracellular space] ⇌ pravastatin glucuronide [periplasm]. pravastatin glucuronide diffusion extracellular to periplasm, no gene assigned.
- proton [periplasm] + pravastatin glucuronide [periplasm] → proton [cytosol] + pravastatin glucuronide [cytosol]. Glucuronate transport in via proton symport pravastatin glucuronide, periplasmatic, no gene assigned.
- pravastatin [cytosol] → pravastatin [periplasm]. beta-glucuronidase reaction product export pravastatin, periplasmatic, no gene assigned.
- pravastatin [extracellular space] ⇌ pravastatin [periplasm]. pravastatin diffusion extracellular to periplasm, no gene assigned.
- Pyridoxamine [extracellular space] ⇌ Pyridoxamine [periplasm]. Pyridoxamine diffusion extracellular to periplasm, no gene assigned.
- ATP [cytosol] + Water [cytosol] + Pyridoxamine [periplasm] → ADP [cytosol] + proton [cytosol] + hydrogenphosphate [cytosol] + Pyridoxamine [cytosol]. Pyridoxamine transport via ECF transporter, periplasmatic, no gene assigned.
- Pyridoxine [extracellular space] ⇌ Pyridoxine [periplasm]. Pyridoxine diffusion extracellular to periplasm, no gene assigned.
- ATP [cytosol] + Water [cytosol] + Pyridoxine [periplasm] → ADP [cytosol] + proton [cytosol] + hydrogenphosphate [cytosol] + Pyridoxine [cytosol]. Pyridoxine transport via ECF transporter, periplasmatic, no gene assigned.
- Pyridoxal [extracellular space] ⇌ Pyridoxal [periplasm]. Pyridoxal diffusion extracellular to periplasm, no gene assigned.
- ATP [cytosol] + Water [cytosol] + Pyridoxal [periplasm] → ADP [cytosol] + proton [cytosol] + hydrogenphosphate [cytosol] + Pyridoxal [cytosol]. Pyridoxal transport via ECF transporter, periplasmatic, no gene assigned.
- Ubiquinone-8 [extracellular space] ⇌ Ubiquinone-8 [periplasm]. Ubiquinone-8 diffusion extracellular to periplasm, no gene assigned.
- Lactam N-Glucuronide Of R406 [extracellular space] ⇌ Lactam N-Glucuronide Of R406 [periplasm]. Lactam N-Glucuronide Of R406 diffusion extracellular to periplasm, no gene assigned.
- proton [periplasm] + Lactam N-Glucuronide Of R406 [periplasm] → proton [cytosol] + Lactam N-Glucuronide Of R406 [cytosol]. Glucuronate transport in via proton symport Lactam N-Glucuronide Of R406, periplasmatic, no gene assigned.
- R406 [cytosol] → R406 [periplasm]. beta-glucuronidase reaction product export R406, periplasmatic, no gene assigned.
- R406 [extracellular space] ⇌ R406 [periplasm]. R406 diffusion extracellular to periplasm, no gene assigned.
- Glucuronide R529 [extracellular space] ⇌ Glucuronide R529 [periplasm]. Glucuronide R529 diffusion extracellular to periplasm, no gene assigned.
- proton [periplasm] + Glucuronide R529 [periplasm] → proton [cytosol] + Glucuronide R529 [cytosol]. Glucuronate transport in via proton symport Glucuronide R529, periplasmatic, no gene assigned.
- R529 [cytosol] → R529 [periplasm]. beta-glucuronidase reaction product export R529, periplasmatic, no gene assigned.
- R529 [extracellular space] ⇌ R529 [periplasm]. R529 diffusion extracellular to periplasm, no gene assigned.
- R788 (Fostamatinib) [extracellular space] ⇌ R788 (Fostamatinib) [periplasm]. R788 (Fostamatinib) diffusion extracellular to periplasm, no gene assigned.
- regorafenib-N-ß-glucuronide [extracellular space] ⇌ regorafenib-N-ß-glucuronide [periplasm]. regorafenib-N-?î?Ö-glucuronide diffusion extracellular to periplasm, no gene assigned.
- proton [periplasm] + regorafenib-N-ß-glucuronide [periplasm] → proton [cytosol] + regorafenib-N-ß-glucuronide [cytosol]. Glucuronate transport in via proton symport regorafenib-glucuronide, periplasmatic, no gene assigned.
- Regorafenib [cytosol] → Regorafenib [periplasm]. beta-glucuronidase reaction product export regorafenib, periplasmatic, no gene assigned.
- Regorafenib [extracellular space] ⇌ Regorafenib [periplasm]. Regorafenib diffusion extracellular to periplasm, no gene assigned.
- Repaglinide Acyl-Beta-D-Glucuronide [extracellular space] ⇌ Repaglinide Acyl-Beta-D-Glucuronide [periplasm]. Repaglinide Acyl-Beta-D-Glucuronide diffusion extracellular to periplasm, no gene assigned.
- proton [periplasm] + Repaglinide Acyl-Beta-D-Glucuronide [periplasm] → proton [cytosol] + Repaglinide Acyl-Beta-D-Glucuronide [cytosol]. Glucuronate transport in via proton symport Repaglinide Acyl-Beta-D-Glucuronide, periplasmatic, no gene assigned.
- Repaglinide [cytosol] → Repaglinide [periplasm]. beta-glucuronidase reaction product export Repaglinide, periplasmatic, no gene assigned.
- Repaglinide [extracellular space] ⇌ Repaglinide [periplasm]. Repaglinide diffusion extracellular to periplasm, no gene assigned.
- Riboflavin [extracellular space] ⇌ Riboflavin [periplasm]. Riboflavin diffusion extracellular to periplasm, no gene assigned.
- proton [periplasm] + Riboflavin [periplasm] ⇌ proton [cytosol] + Riboflavin [cytosol]. riboflavin transport in via proton symport reversible, periplasmatic, no gene assigned.
- D-ribose [extracellular space] ⇌ D-ribose [periplasm]. D-ribose diffusion extracellular to periplasm, no gene assigned.
- ATP [cytosol] + Water [cytosol] + D-ribose [periplasm] → ADP [cytosol] + proton [cytosol] + hydrogenphosphate [cytosol] + D-ribose [cytosol]. D-ribose transport via ABC system, periplasmatic (EC 3.6.3.17), no gene assigned.
- ATP [cytosol] + Water [cytosol] + D-ribose [cytosol] → ADP [cytosol] + proton [cytosol] + hydrogenphosphate [cytosol] + D-ribose [periplasm]. D-ribose transport out via ABC system, periplasmatic, no gene assigned.
- L-Rhamnose [extracellular space] ⇌ L-Rhamnose [periplasm]. L-Rhamnose diffusion extracellular to periplasm, no gene assigned.
- proton [periplasm] + L-Rhamnose [periplasm] ⇌ proton [cytosol] + L-Rhamnose [cytosol]. L-rhamnose transport via proton symport, periplasmatic, no gene assigned.
- SKF 104557 Carbamyl Glucuronide [extracellular space] ⇌ SKF 104557 Carbamyl Glucuronide [periplasm]. SKF 104557 Carbamyl Glucuronide diffusion extracellular to periplasm, no gene assigned.
- proton [periplasm] + SKF 104557 Carbamyl Glucuronide [periplasm] → proton [cytosol] + SKF 104557 Carbamyl Glucuronide [cytosol]. Glucuronate transport in via proton symport SKF 104557 Carbamyl Glucuronide, periplasmatic, no gene assigned.
- SKF 104557 (N-Despropyl Ropinirole) [cytosol] → SKF 104557 (N-Despropyl Ropinirole) [periplasm]. beta-glucuronidase reaction product export SKF 104557  (N-Despropyl Ropinirole), periplasmatic, no gene assigned.
- SKF 104557 (N-Despropyl Ropinirole) [extracellular space] ⇌ SKF 104557 (N-Despropyl Ropinirole) [periplasm]. SKF 104557  (N-Despropyl Ropinirole) diffusion extracellular to periplasm, no gene assigned.
- SKF 96990 Glucuronide [extracellular space] ⇌ SKF 96990 Glucuronide [periplasm]. SKF 96990 Glucuronide diffusion extracellular to periplasm, no gene assigned.
- proton [periplasm] + SKF 96990 Glucuronide [periplasm] → proton [cytosol] + SKF 96990 Glucuronide [cytosol]. Glucuronate transport in via proton symport SKF 96990 Glucuronide, periplasmatic, no gene assigned.
- SKF 96990 [cytosol] → SKF 96990 [periplasm]. beta-glucuronidase reaction product export SKF 96990, periplasmatic, no gene assigned.
- SKF 96990 [extracellular space] ⇌ SKF 96990 [periplasm]. SKF 96990 diffusion extracellular to periplasm, no gene assigned.
- SKF 89124 Glucuronide [extracellular space] ⇌ SKF 89124 Glucuronide [periplasm]. SKF 89124 Glucuronide diffusion extracellular to periplasm, no gene assigned.
- proton [periplasm] + SKF 89124 Glucuronide [periplasm] → proton [cytosol] + SKF 89124 Glucuronide [cytosol]. Glucuronate transport in via proton symport SKF 89124 Glucuronide, periplasmatic, no gene assigned.
- Hydroxy Ropinirole [cytosol] → Hydroxy Ropinirole [periplasm]. beta-glucuronidase reaction product export Hydroxy Ropinirole, periplasmatic, no gene assigned.
- Hydroxy Ropinirole [extracellular space] ⇌ Hydroxy Ropinirole [periplasm]. Hydroxy Ropinirole diffusion extracellular to periplasm, no gene assigned.
- rosuvastatin-glucuronide [extracellular space] ⇌ rosuvastatin-glucuronide [periplasm]. rosuvastatin-glucuronide diffusion extracellular to periplasm, no gene assigned.
- proton [periplasm] + rosuvastatin-glucuronide [periplasm] → proton [cytosol] + rosuvastatin-glucuronide [cytosol]. Glucuronate transport in via proton symport rosuvastatin-glucuronide, periplasmatic, no gene assigned.
- rosuvastatin [cytosol] → rosuvastatin [periplasm]. beta-glucuronidase reaction product export rosuvastatin, periplasmatic, no gene assigned.
- rosuvastatin [extracellular space] ⇌ rosuvastatin [periplasm]. rosuvastatin diffusion extracellular to periplasm, no gene assigned.
- R-6-Hydroxywarfarin Glucuronate [extracellular space] ⇌ R-6-Hydroxywarfarin Glucuronate [periplasm]. R-6-Hydroxywarfarin Glucuronate diffusion extracellular to periplasm, no gene assigned.
- R-6-Hydroxywarfarin Glucuronate [periplasm] + proton [periplasm] → R-6-Hydroxywarfarin Glucuronate [cytosol] + proton [cytosol]. Glucuronate transport in via proton symport R-6-Hydroxywarfarin Glucuronate, periplasmatic, no gene assigned.
- R-6-Hydroxywarfarin [cytosol] → R-6-Hydroxywarfarin [periplasm]. beta-glucuronidase reaction product export R-6-Hydroxywarfarin, periplasmatic, no gene assigned.
- R-6-Hydroxywarfarin [extracellular space] ⇌ R-6-Hydroxywarfarin [periplasm]. R-6-Hydroxywarfarin diffusion extracellular to periplasm, no gene assigned.
- R-7-Hydroxy Warfarin Glucuronate [extracellular space] ⇌ R-7-Hydroxy Warfarin Glucuronate [periplasm]. R-7-Hydroxy Warfarin Glucuronate diffusion extracellular to periplasm, no gene assigned.
- R-7-Hydroxy Warfarin Glucuronate [periplasm] + proton [periplasm] → R-7-Hydroxy Warfarin Glucuronate [cytosol] + proton [cytosol]. Glucuronate transport in via proton symport R-7-Hydroxy Warfarin Glucuronate, periplasmatic, no gene assigned.
- R-7-Hydroxywarfarin [cytosol] → R-7-Hydroxywarfarin [periplasm]. beta-glucuronidase reaction product export R-7-Hydroxywarfarin, periplasmatic, no gene assigned.
- R-7-Hydroxywarfarin [extracellular space] ⇌ R-7-Hydroxywarfarin [periplasm]. R-7-Hydroxywarfarin diffusion extracellular to periplasm, no gene assigned.
- R-8-Hydroxywarfarin Glucuronate [extracellular space] ⇌ R-8-Hydroxywarfarin Glucuronate [periplasm]. R-8-Hydroxywarfarin Glucuronate diffusion extracellular to periplasm, no gene assigned.
- R-8-Hydroxywarfarin Glucuronate [periplasm] + proton [periplasm] → R-8-Hydroxywarfarin Glucuronate [cytosol] + proton [cytosol]. Glucuronate transport in via proton symport R-8-Hydroxywarfarin Glucuronate, periplasmatic, no gene assigned.
- R-8-Hydroxywarfarin [cytosol] → R-8-Hydroxywarfarin [periplasm]. beta-glucuronidase reaction product export R-8-Hydroxywarfarin, periplasmatic, no gene assigned.
- R-8-Hydroxywarfarin [extracellular space] ⇌ R-8-Hydroxywarfarin [periplasm]. R-8-Hydroxywarfarin diffusion extracellular to periplasm, no gene assigned.
- Salicin [extracellular space] ⇌ Salicin [periplasm]. Salicin diffusion extracellular to periplasm, no gene assigned.
- Phosphoenolpyruvate [cytosol] + Salicin [periplasm] → Pyruvate [cytosol] + Salicin 6-phosphate [cytosol]. salicin transport via PEP:Pyr PTS, periplasmatic, no gene assigned.
- D-glucitol [extracellular space] ⇌ D-glucitol [periplasm]. D-glucitol diffusion extracellular to periplasm, no gene assigned.
- Phosphoenolpyruvate [cytosol] + D-glucitol [periplasm] → Pyruvate [cytosol] + D-Sorbitol 6-phosphate [cytosol]. D sorbitol transport via PEPPyr PTS, periplasmatic, no gene assigned.
- Sb-611855 (Intermediate Of M3) [cytosol] → Sb-611855 (Intermediate Of M3) [periplasm]. beta-glucuronidase reaction product export Sb-611855 (Intermediate Of M3), periplasmatic, no gene assigned.
- Sb-611855 (Intermediate Of M3) [extracellular space] ⇌ Sb-611855 (Intermediate Of M3) [periplasm]. Sb-611855 (Intermediate Of M3) diffusion extracellular to periplasm, no gene assigned.
- Sb_Y (Intermediate Of M4) [cytosol] → Sb_Y (Intermediate Of M4) [periplasm]. beta-glucuronidase reaction product export Sb_Y (Intermediate Of M4), periplasmatic, no gene assigned.
- Sb_Y (Intermediate Of M4) [extracellular space] ⇌ Sb_Y (Intermediate Of M4) [periplasm]. Sb_Y (Intermediate Of M4) diffusion extracellular to periplasm, no gene assigned.
- SCH 488128 [extracellular space] ⇌ SCH 488128 [periplasm]. SCH 488128 diffusion extracellular to periplasm, no gene assigned.